Cardiolipin Biosynthesis CL(16:0/16:0/a-17:0/23:0) (SMP0223490)

Organism: Homo sapiens
Category: Metabolite Pathway / Metabolic

Summary:
Cardiolipin (CL) is an important component of the inner mitochondrial membrane where it constitutes about 20% of the total lipid composition. It is essential for the optimal function of numerous enzymes that are involved in mitochondrial energy metabolism (Wikipedia). Cardiolipin biosynthesis occurs mainly in the mitochondria, but there also exists an alternative synthesis route for CDP-diacylglycerol that takes place in the endoplasmic reticulum. This second route may supplement this pathway. All membrane-localized enzymes are coloured dark green in the image. First, dihydroxyacetone phosphate (or glycerone phosphate) from glycolysis is used by the cytosolic enzyme glycerol-3-phosphate dehydrogenase [NAD(+)] to synthesize sn-glycerol 3-phosphate. Second, the mitochondrial outer membrane enzyme glycerol-3-phosphate acyltransferase esterifies an acyl-group to the sn-1 position of sn-glycerol 3-phosphate to form 1-acyl-sn-glycerol 3-phosphate (lysophosphatidic acid or LPA). Third, the enzyme 1-acyl-sn-glycerol-3-phosphate acyltransferase converts LPA into phosphatidic acid (PA or 1,2-diacyl-sn-glycerol 3-phosphate) by esterifying an acyl-group to the sn-2 position of the glycerol backbone. PA is then transferred to the inner mitochondrial membrane to continue cardiolipin synthesis. Fourth, magnesium-dependent phosphatidate cytidylyltransferase catalyzes the conversion of PA into CDP-diacylglycerol. Fifth, CDP-diacylglycerol--glycerol-3-phosphate 3-phosphatidyltransferase synthesizes phosphatidylglycerophosphate (PGP). Sixth, phosphatidylglycerophosphatase and protein-tyrosine phosphatase dephosphorylates PGP to form phosphatidylglycerol (PG). Last, cardiolipin synthase catalyzes the synthesis of cardiolipin by transferring a phosphatidyl group from a second CDP-diacylglycerol to PG. It requires a divalent metal cation cofactor.

Reactions among these elements:
1. Dihydroxyacetone phosphate + NADH => Glycerol 3-phosphate + NAD; catalyst: Glycerol-3-phosphate dehydrogenase [NAD(+)], cytoplasmic (GPD1)

Proteins:
Glycerol-3-phosphate dehydrogenase [NAD(+)], cytoplasmic (GPD1, P21695); 1-Acyl-sn-glycerol-3-phosphate acyltransferase epsilon (AGPAT5, Q9NUQ2); Phosphatidate cytidylyltransferase 2 (CDS2, O95674); CDP-diacylglycerol--glycerol-3-phosphate 3-phosphatidyltransferase, mitochondrial (PGS1, Q32NB8); Phosphatidylglycerophosphatase and protein-tyrosine phosphatase 1 (PTPMT1, Q8WUK0); Cardiolipin synthase (CRLS1, Q9UJA2); Glycerol-3-phosphate acyltransferase

Genes in the diagram:
GPAM

Metabolites:
CDP-DG(14:0/14:0); CDP-DG(16:0/14:0); Coenzyme A; Cytidine monophosphate; Cytidine triphosphate; Dihydroxyacetone phosphate; Glycerol 3-phosphate; Hydrogen Ion; LysoPA(16:0/0:0); NAD; NADH; Oleoyl-CoA; PA(16:0/14:0); PG(16:0/16:0); PGP(16:0/14:0); Phosphate; Pyrophosphate; Tetradecanoyl-CoA ; Water

References:
PMID 16678169, PMID 21173190, PMID 22409430, PMID 18238778, PMID 16460752, PMID 24549054, PMID 7772607, PMID 14702039, PMID 17974005